One subsystem of EMBL GEMs Bifidobacterium asteroides PRL2011, a genome-scale metabolic model of Bifidobacterium asteroides PRL2011: 9 reactions and 10 genes.
The model file names no subsystems; reactions are grouped by the subsystem or pathway that their identifiers have in BiGG, VMH, KEGG or MetaCyc, so a group may be only a fragment of its pathway.

1. 2-dehydro-3-deoxy-phosphogluconate aldolase, EC 4.1.2.55
   2-Dehydro-3-deoxy-D-gluconate 6-phosphate → Glyceraldehyde 3-phosphate + Pyruvate  (cytosol)
   Genes: WP_015021354.1 or WP_015022382.1

2. Transaldolase, EC 2.2.1.2
   Glyceraldehyde 3-phosphate + Sedoheptulose 7-phosphate ⇌ D-Erythrose 4-phosphate + D-Fructose 6-phosphate  (cytosol)
   Genes: WP_015021831.1

3. Transketolase, EC 2.2.1.1
   D-Erythrose 4-phosphate + D-Xylulose 5-phosphate ⇌ D-Fructose 6-phosphate + Glyceraldehyde 3-phosphate  (cytosol)
   Genes: WP_015021830.1

4. Transketolase, EC 2.2.1.1
   Alpha-D-Ribose 5-phosphate + D-Xylulose 5-phosphate ⇌ Glyceraldehyde 3-phosphate + Sedoheptulose 7-phosphate  (cytosol)
   Genes: WP_015021830.1

5. Glucose 6-phosphate dehydrogenase, EC 1.1.1.49
   D-Glucose 6-phosphate + NADP+ ⇌ 6-phospho-D-glucono-1,5-lactone + H+ + NADPH  (cytosol)
   Genes: WP_015021262.1

6. 6-phosphogluconolactonase, EC 3.1.1.31
   6-phospho-D-glucono-1,5-lactone + H2O → 6-Phospho-D-gluconate + H+  (cytosol)
   Genes: WP_015021260.1

7. Phosphogluconate dehydrogenase, EC 1.1.1.44
   6-Phospho-D-gluconate + NADP+ → CO2 + NADPH + D-Ribulose 5-phosphate  (cytosol)
   Genes: WP_015021250.1 or WP_015021256.1

8. Ribulose 5-phosphate 3-epimerase, EC 5.1.3.1
   D-Ribulose 5-phosphate ⇌ D-Xylulose 5-phosphate  (cytosol)
   Genes: WP_015021759.1

9. Ribose-5-phosphate isomerase, EC 5.3.1.6
   Alpha-D-Ribose 5-phosphate ⇌ D-Ribulose 5-phosphate  (cytosol)
   Genes: WP_015022313.1

Subsystem: Pentose phosphate pathway